AGORA2 Escherichia coli P0301867 2: Vitamin B12 metabolism
Organism: Escherichia coli P0301867 2
20 reactions and 11 genes.

1. adenosylcobinamide-phosphate synthase, EC 6.3.1.10
   adenosyl-cobyric acid + 1-Aminopropan-2-ol + ATP => Adenosyl cobinamide + ADP + proton + hydrogenphosphate  (cytosol)
   Genes: 1125641.3.1313.peg

2. Adenosyl cobinamide kinase, EC 2.7.1.156
   Adenosyl cobinamide + ATP => Adenosyl cobinamide phosphate + ADP + proton  (cytosol)
   Genes: ECP03018672_RS11360

3. Adenosyl cobinamide phosphate guanyltransferase, EC 2.7.1.156
   Adenosyl cobinamide phosphate + GTP + proton => Adenosine-GDP-cobinamide + Diphosphate  (cytosol)
   Genes: 1125641.3.2223_35.peg

4. Adenosylcobalamin 5-phosphate synthase, EC 3.1.3.73
   Adenosine-GDP-cobinamide + N1-(alpha-D-ribosyl)-5,6-dimethylbenzimidazole => Adenosylcobalamin + GMP + proton  (cytosol)
   Genes: 1125641.3.2222_37.peg

5. cob(I)alamin adenosyltransferase, EC 2.5.1.17
   ATP + Cob(I)alamin + proton <=> Adenosylcobalamin + triphosphate(5-)  (cytosol)

6. Cobinamide adenyltransferase, EC 2.5.1.17
   ATP + Cobinamide + proton <=> Adenosyl cobinamide + triphosphate(5-)  (cytosol)
   Genes: ECP03018672_RS07640

7. Adenosyl cobinamide kinase (GTP), EC 2.7.1.156
   Adenosyl cobinamide + GTP => Adenosyl cobinamide phosphate + GDP + proton  (cytosol)
   Genes: ECP03018672_RS11360

8. adenosylcobinamide-phosphate synthase, EC 6.3.1.10
   adenosyl-cobyric acid + D-1-Aminopropan-2-ol O-phosphate + ATP => Adenosyl cobinamide phosphate + ADP + proton + hydrogenphosphate  (cytosol)
   Genes: 1125641.3.1313.peg

9. precorrin-4 C11-methyltransferase, EC 2.1.1.133
   S-Adenosyl-L-methionine + cobalt-precorrin 4 => S-Adenosyl-L-homocysteine + cobalt-precorrin 5 + proton  (cytosol)

10. S adenosyl L methionine precorrin 1 C methyltransferase
   S-Adenosyl-L-methionine + Precorrin 1 <=> S-Adenosyl-L-homocysteine + dihydrosirohydrochlorin  (cytosol)
   Genes: ECP03018672_RS18970

11. S adenosyl L methionine uroporphyrinogen III C methyltransferase
   S-Adenosyl-L-methionine + Uroporphyrinogen III <=> S-Adenosyl-L-homocysteine + proton + Precorrin 1  (cytosol)
   Genes: ECP03018672_RS18970

12. sirohydrochlorin dehydrogenase (NAD), EC 1.3.1.76, 2.1.1.107
   dihydrosirohydrochlorin + Nicotinamide adenine dinucleotide => proton + Nicotinamide adenine dinucleotide - reduced + sirohydrochlorin  (cytosol)
   Genes: 1125641.3.3739_1.peg or 1125641.3.3739_1.peg

13. sirohydrochlorin ferrochelatase, EC 2.1.1.107, 1.3.1.76, 4.99.1.4
   Fe2+ + sirohydrochlorin => 3 proton + Siroheme  (cytosol)
   Genes: ECP03018672_RS18970

14. precorrin-5 C1-methyltransferase, EC 2.1.1.-
   S-Adenosyl-L-methionine + cobalt-precorrin 5 + Water => Acetaldehyde + S-Adenosyl-L-homocysteine + cobalt-precorrin 6 + proton  (cytosol)

15. Oxygen Independent coproporphyrinogen-III oxidase, EC 1.3.99.22
   2 S-Adenosyl-L-methionine + Coproporphyrinogen III => 2 Carbon dioxide + 2 5-Deoxyadenosine + 2 L-methionine + Protoporphyrinogen IX  (cytosol)
   Genes: ECP03018672_RS21995

16. protoporphyrinogen oxidase (anaerobic), EC 1.3.3.4
   3 Fumarate + Protoporphyrinogen IX => Protoporphyrin + 3 Succinate  (cytosol)
   Genes: ECP03018672_RS21910

17. cob(II)yrinic acid a,c-diamide reductase, EC 1.16.8.1
   2 Cob(II)yrinate a,c diamide + Nicotinamide adenine dinucleotide - reduced => 2 Cob(I)yrinate a,c diamide + proton + Nicotinamide adenine dinucleotide  (cytosol)

18. cob(I)yrinic acid a,c-diamide adenosyltransferase, EC 2.5.1.17
   ATP + Cob(I)yrinate a,c diamide + proton => Adenosyl cobyrinate diamide + triphosphate(5-)  (cytosol)
   Genes: 1125641.3.1491_31.peg

19. L threonine kinase, EC 2.7.1.177
   ATP + L-threonine => ADP + proton + L-Threonine O-3-phosphate  (cytosol)

20. alpha-ribazole 5-phosphate phosphatase, EC 3.1.3.-
   N1-(5-Phospho-alpha-D-ribosyl)-5,6-dimethylbenzimidazole + Water => hydrogenphosphate + N1-(alpha-D-ribosyl)-5,6-dimethylbenzimidazole  (cytosol)
   Genes: ECP03018672_RS03775